Thiamine metabolism in Pediococcus acidilactici DSM 20284
Subsystem of AGORA2 Pediococcus acidilactici DSM 20284, a genome-scale metabolic model of Pediococcus acidilactici DSM 20284, version 2.01. It holds 9 reactions and 17 genes.
Reactions are grouped by the subsystem they have in other AGORA2 strains.

- Adenylyl-[ThiS protein] + S-sulfanylcysteine-[IscS protein] + NADPH <=> AMP + HS-[IscS protein] + NADP+ + Thiocarboxy-[ThiS protein] in the cytoplasm. tRNA uracil 4-sulfurtransferase, encoded by 862514.3.719_21.peg.
- ATP + L-cysteine + 1-deoxy-D-xylulose 5-phosphate + L-tyrosine => 4-Hydroxy-benzyl alcohol + 4-Methyl-5-(2-phosphoethyl)-thiazole + L-alanine + AMP + CO2 + H2O + H+ + Diphosphate in the cytoplasm. thiazole phosphate synthesis, encoded by 862514.3.peg.608 and 862514.3.peg.719 and 862514.3.peg.720. MetaNetX MNXR69971.
- 2-Methyl-4-amino-5-hydroxymethylpyrimidine diphosphate + 4-Methyl-5-(2-phosphoethyl)-thiazole + H+ => Diphosphate + Thiamin monophosphate in the cytoplasm. thiamine-phosphate diphosphorylase (EC 2.5.1.3), encoded by 862514.3.peg.1561 or (862514.3.peg.450 and 862514.3.peg.451). MetaNetX MNXR55960.
- 2-Methyl-4-amino-5-hydroxymethylpyrimidine diphosphate + 4-Methyl-5-[2-(phosphonooxy)ethyl]-1,3-thiazole-2-carboxylate + 2 H+ <=> CO2 + Diphosphate + Thiamin monophosphate in the cytoplasm. Thiamine-phosphate diphosphorylase, encoded by 862514.3.1561_5.peg or 862514.3.450_5.peg or 862514.3.451_5.peg.
- ATP + Thiamin => AMP + H+ + Thiamine diphosphate in the cytoplasm. Thiamin Pyrophosphokinase (Ec 2.7.6.2), encoded by 862514.3.peg.217. KEGG R00619; MetaNetX MNXR104886.
- H2O + Thiamin => 4-Amino-5-hydroxymethyl-2-methylpyrimidine + 4-Methyl-5-(2-hydroxyethyl)-thiazole + H+ in the cytoplasm. thiaminase (EC 3.5.99.2), encoded by 862514.3.peg.1560. MetaNetX MNXR5106.
- 4-Amino-5-hydroxymethyl-2-methylpyrimidine + ATP => 4-Amino-2-methyl-5-phosphomethylpyrimidine + ADP + H+ in the cytoplasm. hydroxymethylpyrimidine kinase (ATP) (EC 2.7.1.49), encoded by 862514.3.peg.1495 or 862514.3.peg.1562. MetaNetX MNXR2985.
- 4-Amino-2-methyl-5-phosphomethylpyrimidine + ATP => 2-Methyl-4-amino-5-hydroxymethylpyrimidine diphosphate + ADP in the cytoplasm. phosphomethylpyrimidine kinase (EC 2.7.4.7), encoded by 862514.3.1495_18.peg or 862514.3.1562_18.peg. MetaNetX MNXR69768.
- 4-Methyl-5-(2-hydroxyethyl)-thiazole + ATP => 4-Methyl-5-(2-phosphoethyl)-thiazole + ADP + H+ in the cytoplasm. hydroxyethylthiazole kinase (EC 2.7.1.50), encoded by 862514.3.peg.1563. MetaNetX MNXR2946.

Genes: 862514.3.peg.1563, 862514.3.peg.1495, 862514.3.peg.1562, 862514.3.1495_18.peg, 862514.3.1562_18.peg, 862514.3.719_21.peg, 862514.3.peg.608, 862514.3.peg.719, 862514.3.peg.720, 862514.3.peg.217, 862514.3.peg.1560, 862514.3.peg.1561, 862514.3.peg.450, 862514.3.peg.451, 862514.3.1561_5.peg, 862514.3.450_5.peg, 862514.3.451_5.peg